Gut microbiome atlas model msp_0568: Pantothenate and CoA biosynthesis
Organism: Prevotella sp. CAG:1124 (metagenomic species pangenome msp_0568)
13 reactions.
The model file names no subsystems; reactions are grouped by the subsystem or pathway that their identifiers have in BiGG, VMH, KEGG or MetaCyc, so a group may be only a fragment of its pathway.

reaction | equation | compartment | EC | gene rule | PMID
2-Acetolactate pyruvate-lyase (carboxylating) | 2 Pyruvate + H+ => CO2 + ALCTT | cytosol | 2.2.1.6, 4.1.3.18 | - | -
2,3-Dihydroxy-3-methylbutanoate:NADP+ oxidoreductase (isomerizing) | NADPH + H+ + ALCTT => NADP + 2,3-Dihydroxy-isovalerate | cytosol | 1.1.1.86 | - | -
2,3-Dihydroxy-3-methylbutanoate hydro-lyase | 2,3-Dihydroxy-isovalerate => H2O + 3-Methyl-2-oxobutanoate | cytosol | 4.2.1.9 | - | -
5,10-Methylenetetrahydrofolate:3-methyl-2-oxobutanoate | H2O + 3-Methyl-2-oxobutanoate + 5-10-Methylenetetrahydrofolate <=> Tetrahydrofolate + 2-Dehydropantoate | cytosol | 2.1.2.11 | - | -
(R)-Pantoate:NADP+ 2-oxidoreductase | NADPH + H+ + 2-Dehydropantoate => NADP + Pantoate | cytosol | 1.1.1.169 | - | -
ATP:pantothenate 4'-phosphotransferase | ATP + Pantetheine => ADP + Phosphopantetheine | cytosol | 2.7.1.33, 2.7.1.34 | - | -
ATP:pantetheine-4'-phosphate adenylyltransferase | ATP + Phosphopantetheine <=> PPi + Dephospho-CoA | cytosol | 2.7.7.3 | - | -
ATP:dephospho-CoA 3'-phosphotransferase | ATP + Dephospho-CoA => ADP + CoA | cytosol | 2.7.1.24 | - | -
Dephospho-CoA nucleotidohydrolase | H2O + Dephospho-CoA => AMP + Phosphopantetheine | cytosol | 3.6.1.9 | - | -
ATP:pantothenate 4'-phosphotransferase | ATP + N-Pantothenoylcysteine <=> ADP + (R)-4'-Phosphopantothenoyl-L-cysteine | cytosol | 2.7.1.33 | - | -
N-[(R)-4'-Phosphopantothenoyl]-L-cysteine carboxy-lyase | H+ + (R)-4'-Phosphopantothenoyl-L-cysteine => CO2 + Phosphopantetheine | cytosol | 4.1.1.36 | - | -
ATP:pantothenate 4'-phosphotransferase | ATP + PAN => ADP + 4-phosphopantothenate | cytosol | 2.7.1.33 | - | -
phosphopantothenate-cysteine ligase | CTP + L-Cysteine + 4-phosphopantothenate => PPi + CMP + (R)-4'-Phosphopantothenoyl-L-cysteine | cytosol | 6.3.2.5 | - | -